A KEGG organism pathway
Organism: Pectobacterium wasabiae (Prokaryotes > Bacteria > Enterobacteria > Pectobacterium) (part 1 of 3)
Projected from a reference pathway through KEGG orthologs, so not all of it need apply to this organism.

[Reaction sequence 1]
Step 1: L-Glutamate <=> L-Glutamyl-tRNA(Glu). tRNA(Glu) + L-Glutamate + ATP <=> L-Glutamyl-tRNA(Glu) + Diphosphate + AMP (R05578, EC 6.1.1.17). Catalysed by glutamyl-tRNA synthetase: A7983_02310.
Step 2: L-Glutamyl-tRNA(Glu) <=> (S)-4-Amino-5-oxopentanoate. L-Glutamyl-tRNA(Glu) + NADPH + H+ <=> (S)-4-Amino-5-oxopentanoate + tRNA(Glu) + NADP+ (R04109, EC 1.2.1.70). Catalysed by glutamyl-tRNA reductase: A7983_19385.
Step 3: (S)-4-Amino-5-oxopentanoate <=> 5-Aminolevulinate. 5-Aminolevulinate <=> (S)-4-Amino-5-oxopentanoate (R02272, EC 5.4.3.8). Catalysed by glutamate-1-semialdehyde 2,1-aminomutase: A7983_02425.
Step 4: 5-Aminolevulinate <=> Porphobilinogen. 2 5-Aminolevulinate <=> Porphobilinogen + 2 H2O (R00036, EC 4.2.1.24). Catalysed by porphobilinogen synthase: A7983_09210.
Step 5: Porphobilinogen <=> Hydroxymethylbilane. 4 Porphobilinogen + H2O <=> Hydroxymethylbilane + 4 Ammonia (R00084, EC 2.5.1.61). Catalysed by hydroxymethylbilane synthase: A7983_05975.
Step 6: Hydroxymethylbilane <=> Uroporphyrinogen III. Hydroxymethylbilane <=> Uroporphyrinogen III + H2O (R03165, EC 4.2.1.75). Catalysed by uroporphyrinogen-III synthase: A7983_05980.
Step 7: Uroporphyrinogen III <=> Coproporphyrinogen III. Uroporphyrinogen III <=> Coproporphyrinogen III + 4 CO2 (R03197, EC 4.1.1.37). Catalysed by uroporphyrinogen decarboxylase: A7983_06355, A7983_12690.
Step 8: Coproporphyrinogen III <=> Protoporphyrinogen IX. Coproporphyrinogen III + Oxygen <=> Protoporphyrinogen IX + 2 CO2 + 2 H2O (R03220, EC 1.3.3.3). Catalysed by coproporphyrinogen III oxidase: A7983_12255. Alternatively: Coproporphyrinogen III + 2 S-Adenosyl-L-methionine <=> Protoporphyrinogen IX + 2 CO2 + 2 L-Methionine + 2 5'-Deoxyadenosine (R06895, EC 1.3.98.3). Catalysed by oxygen-independent coproporphyrinogen III oxidase: A7983_00800, A7983_07905.
Step 9: Protoporphyrinogen IX <=> Protoporphyrin. Protoporphyrinogen IX + 3 Quinone <=> Protoporphyrin + 3 Hydroquinone (R09489, EC 1.3.5.3). Catalysed by menaquinone-dependent protoporphyrinogen oxidase: A7983_09260.
Step 10: Protoporphyrin <=> Heme. Protoporphyrin + Fe2+ <=> Heme + 2 H+ (R00310, EC 4.98.1.1). Catalysed by protoporphyrin/coproporphyrin ferrochelatase: A7983_14550.

[Reaction sequence 2]
Step 1: Pyruvate <=> (S)-2-Acetolactate. (S)-2-Acetolactate + CO2 <=> 2 Pyruvate (R00226, EC 2.2.1.6). Catalysed by acetolactate synthase I/II/III large subunit: A7983_03985, A7983_04080, A7983_06250, A7983_11685; acetolactate synthase I/III small subunit: A7983_03980, A7983_04085; acetolactate synthase II small subunit: ilvM (A7983_06245).
Step 2: (S)-2-Acetolactate <=> 3-Hydroxy-3-methyl-2-oxobutanoic acid (R05071, EC 1.1.1.86). Catalysed by ketol-acid reductoisomerase: A7983_06210.
Step 3: 3-Hydroxy-3-methyl-2-oxobutanoic acid <=> (R)-2,3-Dihydroxy-3-methylbutanoate. (R)-2,3-Dihydroxy-3-methylbutanoate + NADP+ <=> 3-Hydroxy-3-methyl-2-oxobutanoic acid + NADPH + H+ (R04440, EC 1.1.1.86). Catalysed by ketol-acid reductoisomerase: A7983_06210.
- Alternative to steps 2-3: (S)-2-Acetolactate => (R)-2,3-Dihydroxy-3-methylbutanoate. (R)-2,3-Dihydroxy-3-methylbutanoate + NADP+ <=> (S)-2-Acetolactate + NADPH + H+ (R04439, EC 1.1.1.86). Catalysed by ketol-acid reductoisomerase: A7983_06210.
Step 4: (R)-2,3-Dihydroxy-3-methylbutanoate <=> 3-Methyl-2-oxobutanoic acid. (R)-2,3-Dihydroxy-3-methylbutanoate <=> 3-Methyl-2-oxobutanoic acid + H2O (R04441, EC 4.2.1.9). Catalysed by dihydroxy-acid dehydratase: A7983_06235.
Step 5: 3-Methyl-2-oxobutanoic acid <=> L-Valine. L-Valine + 2-Oxoglutarate <=> 3-Methyl-2-oxobutanoic acid + L-Glutamate (R01214, EC 2.6.1.42). Catalysed by branched-chain amino acid aminotransferase: A7983_00595, A7983_06240.
Step 6: New starting compound: 2-Oxobutanoate <=> (S)-2-Aceto-2-hydroxybutanoate. Pyruvate + 2-Oxobutanoate <=> (S)-2-Aceto-2-hydroxybutanoate + CO2 (R08648, EC 2.2.1.6). Catalysed by acetolactate synthase I/II/III large subunit: A7983_03985, A7983_04080, A7983_06250, A7983_11685; acetolactate synthase I/III small subunit: A7983_03980, A7983_04085; acetolactate synthase II small subunit: ilvM.
Step 7: (S)-2-Aceto-2-hydroxybutanoate <=> (R)-3-Hydroxy-3-methyl-2-oxopentanoate (R05069, EC 1.1.1.86). Catalysed by ketol-acid reductoisomerase: A7983_06210.
Step 8: (R)-3-Hydroxy-3-methyl-2-oxopentanoate <=> (R)-2,3-Dihydroxy-3-methylpentanoate. (R)-2,3-Dihydroxy-3-methylpentanoate + NADP+ <=> (R)-3-Hydroxy-3-methyl-2-oxopentanoate + NADPH + H+ (R05068, EC 1.1.1.86). Catalysed by ketol-acid reductoisomerase: A7983_06210.
Step 9: (R)-2,3-Dihydroxy-3-methylpentanoate <=> (S)-3-Methyl-2-oxopentanoic acid. (R)-2,3-Dihydroxy-3-methylpentanoate <=> (S)-3-Methyl-2-oxopentanoic acid + H2O (R05070, EC 4.2.1.9). Catalysed by dihydroxy-acid dehydratase: A7983_06235.
Step 10: (S)-3-Methyl-2-oxopentanoic acid <=> L-Isoleucine. L-Isoleucine + 2-Oxoglutarate <=> (S)-3-Methyl-2-oxopentanoic acid + L-Glutamate (R02199, EC 2.6.1.42). Catalysed by branched-chain amino acid aminotransferase: A7983_00595, A7983_06240.

[Reaction sequence 3]
Step 1: 5-Phospho-alpha-D-ribose 1-diphosphate <=> 1-(5-Phospho-D-ribosyl)-ATP. 1-(5-Phospho-D-ribosyl)-ATP + Diphosphate <=> ATP + 5-Phospho-alpha-D-ribose 1-diphosphate (R01071, EC 2.4.2.17). Catalysed by ATP phosphoribosyltransferase: A7983_17340.
Step 2: 1-(5-Phospho-D-ribosyl)-ATP <=> Phosphoribosyl-AMP. 1-(5-Phospho-D-ribosyl)-ATP + H2O <=> Phosphoribosyl-AMP + Diphosphate (R04035, EC 3.6.1.31). Catalysed by phosphoribosyl-AMP cyclohydrolase / phosphoribosyl-ATP pyrophosphohydrolase: A7983_17305.
Step 3: Phosphoribosyl-AMP <=> 5-(5-Phospho-D-ribosylaminoformimino)-1-(5-phosphoribosyl)-imidazole-4-carboxamide. Phosphoribosyl-AMP + H2O <=> 5-(5-Phospho-D-ribosylaminoformimino)-1-(5-phosphoribosyl)-imidazole-4-carboxamide (R04037, EC 3.5.4.19). Catalysed by phosphoribosyl-AMP cyclohydrolase / phosphoribosyl-ATP pyrophosphohydrolase: A7983_17305.
Step 4: 5-(5-Phospho-D-ribosylaminoformimino)-1-(5-phosphoribosyl)-imidazole-4-carboxamide <=> N-(5'-Phospho-D-1'-ribulosylformimino)-5-amino-1-(5''-phospho-D-ribosyl)-4-imidazolecarboxamide (R04640, EC 5.3.1.16). Catalysed by phosphoribosylformimino-5-aminoimidazole carboxamide ribotide isomerase: A7983_17315.
Step 5: N-(5'-Phospho-D-1'-ribulosylformimino)-5-amino-1-(5''-phospho-D-ribosyl)-4-imidazolecarboxamide <=> D-erythro-1-(Imidazol-4-yl)glycerol 3-phosphate. N-(5'-Phospho-D-1'-ribulosylformimino)-5-amino-1-(5''-phospho-D-ribosyl)-4-imidazolecarboxamide + L-Glutamine <=> D-erythro-1-(Imidazol-4-yl)glycerol 3-phosphate + 1-(5'-Phosphoribosyl)-5-amino-4-imidazolecarboxamide + L-Glutamate (R04558, EC 4.3.2.10). Catalysed by imidazole glycerol-phosphate synthase subunit HisF: A7983_17310; imidazole glycerol-phosphate synthase subunit HisH: A7983_17320.
Step 6: D-erythro-1-(Imidazol-4-yl)glycerol 3-phosphate <=> 3-(Imidazol-4-yl)-2-oxopropyl phosphate. D-erythro-1-(Imidazol-4-yl)glycerol 3-phosphate <=> 3-(Imidazol-4-yl)-2-oxopropyl phosphate + H2O (R03457, EC 4.2.1.19). Catalysed by imidazoleglycerol-phosphate dehydratase / histidinol-phosphatase: A7983_17325.
Step 7: 3-(Imidazol-4-yl)-2-oxopropyl phosphate <=> L-Histidinol phosphate. L-Histidinol phosphate + 2-Oxoglutarate <=> 3-(Imidazol-4-yl)-2-oxopropyl phosphate + L-Glutamate (R03243, EC 2.6.1.9). Catalysed by histidinol-phosphate aminotransferase: A7983_17330, A7983_19105.
Step 8: L-Histidinol phosphate <=> L-Histidinol. L-Histidinol phosphate + H2O <=> L-Histidinol + Orthophosphate (R03013, EC 3.1.3.15). Catalysed by imidazoleglycerol-phosphate dehydratase / histidinol-phosphatase: A7983_17325; histidinol-phosphatase: A7983_19735.
Step 9: L-Histidinol <=> L-Histidinal. L-Histidinol + NAD+ <=> L-Histidinal + NADH + H+ (R03012, EC 1.1.1.23). Catalysed by histidinol dehydrogenase: A7983_17335.
Step 10: L-Histidinal <=> L-Histidine. L-Histidinal + H2O + NAD+ <=> L-Histidine + NADH + H+ (R01163, EC 1.1.1.23). Catalysed by histidinol dehydrogenase: A7983_17335.

[Reaction sequence 4]
Step 1: GTP <=> 2,5-Diamino-6-(5-phospho-D-ribosylamino)pyrimidin-4(3H)-one. GTP + 4 H2O <=> Formate + 2,5-Diamino-6-(5-phospho-D-ribosylamino)pyrimidin-4(3H)-one + 2 Orthophosphate (R00425, EC 3.5.4.25). Catalysed by GTP cyclohydrolase II: A7983_20630.
Step 2: 2,5-Diamino-6-(5-phospho-D-ribosylamino)pyrimidin-4(3H)-one <=> 5-Amino-6-(5'-phosphoribosylamino)uracil. 2,5-Diamino-6-(5-phospho-D-ribosylamino)pyrimidin-4(3H)-one + H2O <=> 5-Amino-6-(5'-phosphoribosylamino)uracil + Ammonia (R03459, EC 3.5.4.26). Catalysed by diaminohydroxyphosphoribosylaminopyrimidine deaminase / 5-amino-6-(5-phosphoribosylamino)uracil reductase: A7983_14265.
Step 3: 5-Amino-6-(5'-phosphoribosylamino)uracil <=> 5-Amino-6-(5'-phospho-D-ribitylamino)uracil. 5-Amino-6-(5'-phospho-D-ribitylamino)uracil + NADP+ <=> 5-Amino-6-(5'-phosphoribosylamino)uracil + NADPH + H+ (R03458, EC 1.1.1.193). Catalysed by diaminohydroxyphosphoribosylaminopyrimidine deaminase / 5-amino-6-(5-phosphoribosylamino)uracil reductase: A7983_14265.
Step 4: 5-Amino-6-(5'-phospho-D-ribitylamino)uracil <=> 5-Amino-6-(1-D-ribitylamino)uracil. 5-Amino-6-(5'-phospho-D-ribitylamino)uracil + H2O <=> 5-Amino-6-(1-D-ribitylamino)uracil + Orthophosphate (R07280, EC 3.1.3.104). Catalysed by FMN hydrolase / 5-amino-6-(5-phospho-D-ribitylamino)uracil phosphatase: A7983_05935.
Step 5: New starting compound: D-Ribulose 5-phosphate <=> L-3,4-Dihydroxybutan-2-one 4-phosphate. D-Ribulose 5-phosphate <=> L-3,4-Dihydroxybutan-2-one 4-phosphate + Formate (R07281, EC 4.1.99.12). Catalysed by 3,4-dihydroxy 2-butanone 4-phosphate synthase: A7983_12385.
Step 6: 5-Amino-6-(1-D-ribitylamino)uracil + L-3,4-Dihydroxybutan-2-one 4-phosphate <=> 6,7-Dimethyl-8-(D-ribityl)lumazine. 5-Amino-6-(1-D-ribitylamino)uracil + L-3,4-Dihydroxybutan-2-one 4-phosphate <=> 6,7-Dimethyl-8-(D-ribityl)lumazine + 2 H2O + Orthophosphate (R04457, EC 2.5.1.78). Catalysed by 6,7-dimethyl-8-ribityllumazine synthase: A7983_14270.
Step 7: 6,7-Dimethyl-8-(D-ribityl)lumazine <=> Riboflavin. 2 6,7-Dimethyl-8-(D-ribityl)lumazine <=> Riboflavin + 5-Amino-6-(1-D-ribitylamino)uracil (R00066, EC 2.5.1.9). Catalysed by riboflavin synthase: A7983_20730.
Step 8: Riboflavin <=> FMN. ATP + Riboflavin <=> ADP + FMN (R00549, EC 2.7.1.26). Catalysed by riboflavin kinase / FMN adenylyltransferase: A7983_04310.
Step 9: FMN <=> FAD. ATP + FMN <=> Diphosphate + FAD (R00161, EC 2.7.7.2). Catalysed by riboflavin kinase / FMN adenylyltransferase: A7983_04310.

[Reaction sequence 5]
Step 1: Chorismate <=> Isochorismate (R01717, EC 5.4.4.2). Catalysed by isochorismate synthase: A7983_10735; menaquinone-specific isochorismate synthase: A7983_14690.
Step 2: Isochorismate <=> 2-Succinyl-5-enolpyruvyl-6-hydroxy-3-cyclohexene-1-carboxylate. Isochorismate + 2-Oxoglutarate <=> 2-Succinyl-5-enolpyruvyl-6-hydroxy-3-cyclohexene-1-carboxylate + CO2 (R08165, EC 2.2.1.9). Catalysed by 2-succinyl-5-enolpyruvyl-6-hydroxy-3-cyclohexene-1-carboxylate synthase: A7983_14695.
Step 3: 2-Succinyl-5-enolpyruvyl-6-hydroxy-3-cyclohexene-1-carboxylate <=> (1R,6R)-6-Hydroxy-2-succinylcyclohexa-2,4-diene-1-carboxylate. 2-Succinyl-5-enolpyruvyl-6-hydroxy-3-cyclohexene-1-carboxylate <=> (1R,6R)-6-Hydroxy-2-succinylcyclohexa-2,4-diene-1-carboxylate + Pyruvate (R08166, EC 4.2.99.20). Catalysed by 2-succinyl-6-hydroxy-2,4-cyclohexadiene-1-carboxylate synthase: A7983_14700.
Step 4: (1R,6R)-6-Hydroxy-2-succinylcyclohexa-2,4-diene-1-carboxylate <=> 2-Succinylbenzoate. 2-Succinylbenzoate + H2O <=> (1R,6R)-6-Hydroxy-2-succinylcyclohexa-2,4-diene-1-carboxylate (R04031, EC 4.2.1.113). Catalysed by o-succinylbenzoate synthase: A7983_14710, A7983_20005.
Step 5: 2-Succinylbenzoate <=> 2-Succinylbenzoyl-CoA. ATP + 2-Succinylbenzoate + CoA <=> AMP + Diphosphate + 2-Succinylbenzoyl-CoA (R04030, EC 6.2.1.26). Catalysed by o-succinylbenzoate---CoA ligase: A7983_14715.
Step 6: 2-Succinylbenzoyl-CoA <=> 1,4-Dihydroxy-2-naphthoyl-CoA. 2-Succinylbenzoyl-CoA <=> 1,4-Dihydroxy-2-naphthoyl-CoA + H2O (R07263, EC 4.1.3.36). Catalysed by naphthoate synthase: A7983_14705.
Step 7: 1,4-Dihydroxy-2-naphthoyl-CoA <=> 1,4-Dihydroxy-2-naphthoate. 1,4-Dihydroxy-2-naphthoyl-CoA + H2O <=> 1,4-Dihydroxy-2-naphthoate + CoA (R07262, EC 3.1.2.28). Catalysed by 1,4-dihydroxy-2-naphthoyl-CoA hydrolase: A7983_21510.
Step 8: 1,4-Dihydroxy-2-naphthoate + all-trans-Polyprenyl diphosphate <=> Demethylmenaquinol. all-trans-Polyprenyl diphosphate + 1,4-Dihydroxy-2-naphthoate <=> Demethylmenaquinol + Diphosphate + CO2 (R10757, EC 2.5.1.74). Catalysed by 1,4-dihydroxy-2-naphthoate polyprenyltransferase: A7983_06650.
Step 9: Demethylmenaquinol <=> Menaquinol. Demethylmenaquinol + S-Adenosyl-L-methionine <=> Menaquinol + S-Adenosyl-L-homocysteine (R09736, EC 2.1.1.163). Catalysed by demethylmenaquinone methyltransferase / 2-methoxy-6-polyprenyl-1,4-benzoquinol methylase: A7983_09175.

[Reaction sequence 6]
Step 1: Chorismate <=> 4-Hydroxybenzoate. 4-Hydroxybenzoate + Pyruvate <=> Chorismate (R01302, EC 4.1.3.40). Catalysed by chorismate lyase: A7983_11015.
Step 2: 4-Hydroxybenzoate + all-trans-Polyprenyl diphosphate <=> 4-Hydroxy-3-polyprenylbenzoate. all-trans-Polyprenyl diphosphate + 4-Hydroxybenzoate <=> 4-Hydroxy-3-polyprenylbenzoate + Diphosphate (R05000, EC 2.5.1.39). Catalysed by 4-hydroxybenzoate polyprenyltransferase: A7983_11020.
Step 3: 4-Hydroxy-3-polyprenylbenzoate <=> 2-Polyprenylphenol. 2-Polyprenylphenol + CO2 <=> 4-Hydroxy-3-polyprenylbenzoate (R04985, EC 4.1.1.98). Catalysed by 4-hydroxy-3-polyprenylbenzoate decarboxylase: A7983_09220; flavin prenyltransferase: A7983_00995.
Step 4: 2-Polyprenylphenol <=> 2-Polyprenyl-6-hydroxyphenol. 2-Polyprenylphenol + NADPH + H+ + Oxygen <=> 2-Polyprenyl-6-hydroxyphenol + NADP+ + H2O (R08768, EC 1.14.13.240). Catalysed by 2-polyprenylphenol 6-hydroxylase: A7983_10640.
Step 5: 2-Polyprenyl-6-hydroxyphenol <=> 2-Polyprenyl-6-methoxyphenol. 2-Polyprenyl-6-hydroxyphenol + S-Adenosyl-L-methionine <=> 2-Polyprenyl-6-methoxyphenol + S-Adenosyl-L-homocysteine (R08769, EC 2.1.1.222). Catalysed by 2-polyprenyl-6-hydroxyphenyl methylase / 3-demethylubiquinone-9 3-methyltransferase: A7983_14640.
Step 6: 2-Polyprenyl-6-methoxyphenol <=> 2-Methoxy-6-all-trans-polyprenyl-1,4-benzoquinol. 2-Polyprenyl-6-methoxyphenol + Oxygen <=> 2-Methoxy-6-all-trans-polyprenyl-1,4-benzoquinol + H2O (R12658, EC 1.14.13.-). Catalysed by 2-octaprenyl-6-methoxyphenol hydroxylase: A7983_10645.
Step 7: 2-Methoxy-6-all-trans-polyprenyl-1,4-benzoquinol <=> 5-Methoxy-2-methyl-3-(all-trans-polyprenyl)benzene-1,4-diol. S-Adenosyl-L-methionine + 2-Methoxy-6-all-trans-polyprenyl-1,4-benzoquinol <=> S-Adenosyl-L-homocysteine + 5-Methoxy-2-methyl-3-(all-trans-polyprenyl)benzene-1,4-diol (R09737, EC 2.1.1.201). Catalysed by demethylmenaquinone methyltransferase / 2-methoxy-6-polyprenyl-1,4-benzoquinol methylase: A7983_09175.
Step 8: 5-Methoxy-2-methyl-3-(all-trans-polyprenyl)benzene-1,4-diol <=> 3-Demethylubiquinol. 5-Methoxy-2-methyl-3-(all-trans-polyprenyl)benzene-1,4-diol + Reduced acceptor + Oxygen <=> 3-Demethylubiquinol + Acceptor + H2O (R12067, EC 1.14.99.60). Catalysed by 3-demethoxyubiquinol 3-hydroxylase: ubiF (A7983_15045).
Step 9: 3-Demethylubiquinol <=> Ubiquinol. S-Adenosyl-L-methionine + 3-Demethylubiquinol <=> S-Adenosyl-L-homocysteine + Ubiquinol (R12657, EC 2.1.1.64). Catalysed by 2-polyprenyl-6-hydroxyphenyl methylase / 3-demethylubiquinone-9 3-methyltransferase: A7983_14640.

[Reaction sequence 7]
Step 1: D-Glyceraldehyde 3-phosphate + Pyruvate <=> 1-Deoxy-D-xylulose 5-phosphate. Pyruvate + D-Glyceraldehyde 3-phosphate <=> 1-Deoxy-D-xylulose 5-phosphate + CO2 (R05636, EC 2.2.1.7). Catalysed by 1-deoxy-D-xylulose-5-phosphate synthase: A7983_14285.
Step 2: 1-Deoxy-D-xylulose 5-phosphate <=> 2-C-Methyl-D-erythritol 4-phosphate. 2-C-Methyl-D-erythritol 4-phosphate + NADP+ <=> 1-Deoxy-D-xylulose 5-phosphate + NADPH + H+ (R05688, EC 1.1.1.267). Catalysed by 1-deoxy-D-xylulose-5-phosphate reductoisomerase: A7983_13930.
Step 3: 2-C-Methyl-D-erythritol 4-phosphate <=> 4-(Cytidine 5'-diphospho)-2-C-methyl-D-erythritol. 2-C-Methyl-D-erythritol 4-phosphate + CTP <=> 4-(Cytidine 5'-diphospho)-2-C-methyl-D-erythritol + Diphosphate (R05633, EC 2.7.7.60). Catalysed by 2-C-methyl-D-erythritol 4-phosphate cytidylyltransferase: A7983_02695.
Step 4: 4-(Cytidine 5'-diphospho)-2-C-methyl-D-erythritol <=> 2-Phospho-4-(cytidine 5'-diphospho)-2-C-methyl-D-erythritol. 4-(Cytidine 5'-diphospho)-2-C-methyl-D-erythritol + ATP <=> 2-Phospho-4-(cytidine 5'-diphospho)-2-C-methyl-D-erythritol + ADP (R05634, EC 2.7.1.148). Catalysed by 4-diphosphocytidyl-2-C-methyl-D-erythritol kinase: A7983_19395.
Step 5: 2-Phospho-4-(cytidine 5'-diphospho)-2-C-methyl-D-erythritol <=> 2-C-Methyl-D-erythritol 2,4-cyclodiphosphate. 2-Phospho-4-(cytidine 5'-diphospho)-2-C-methyl-D-erythritol <=> 2-C-Methyl-D-erythritol 2,4-cyclodiphosphate + CMP (R05637, EC 4.6.1.12). Catalysed by 2-C-methyl-D-erythritol 2,4-cyclodiphosphate synthase: A7983_02690.
Step 6: 2-C-Methyl-D-erythritol 2,4-cyclodiphosphate <=> 1-Hydroxy-2-methyl-2-butenyl 4-diphosphate. 2-C-Methyl-D-erythritol 2,4-cyclodiphosphate + 2 Reduced ferredoxin <=> 1-Hydroxy-2-methyl-2-butenyl 4-diphosphate + H2O + 2 Oxidized ferredoxin (R08689, EC 1.17.7.1). Catalysed by (E)-4-hydroxy-3-methylbut-2-enyl-diphosphate synthase: A7983_01950. Alternatively: 1-Hydroxy-2-methyl-2-butenyl 4-diphosphate + H2O + Oxidized flavodoxin <=> 2-C-Methyl-D-erythritol 2,4-cyclodiphosphate + Reduced flavodoxin (R10859, EC 1.17.7.3). Catalysed by (E)-4-hydroxy-3-methylbut-2-enyl-diphosphate synthase: A7983_01950.
Step 7: 1-Hydroxy-2-methyl-2-butenyl 4-diphosphate <=> Isopentenyl diphosphate. 1-Hydroxy-2-methyl-2-butenyl 4-diphosphate + 2 Reduced ferredoxin + 2 H+ <=> Isopentenyl diphosphate + 2 Oxidized ferredoxin + H2O (R05884, EC 1.17.7.4). Catalysed by 4-hydroxy-3-methylbut-2-en-1-yl diphosphate reductase: A7983_04290.
Step 8: Isopentenyl diphosphate <=> Dimethylallyl diphosphate (R01123, EC 5.3.3.2). Catalysed by isopentenyl-diphosphate Delta-isomerase: A7983_16260.

[Reaction sequence 8]
Step 1: L-Glutamyl-tRNA(Glu) <=> (S)-4-Amino-5-oxopentanoate. Reaction R04109 (A7983_19385), as in step 2 of reaction sequence 1.
Step 2: (S)-4-Amino-5-oxopentanoate <=> 5-Aminolevulinate. Reaction R02272 (A7983_02425), as in step 3 of reaction sequence 1.
Step 3: 5-Aminolevulinate <=> Porphobilinogen. Reaction R00036 (A7983_09210), as in step 4 of reaction sequence 1.
Step 4: Porphobilinogen <=> Hydroxymethylbilane. Reaction R00084 (A7983_05975), as in step 5 of reaction sequence 1.
Step 5: Hydroxymethylbilane <=> Uroporphyrinogen III. Reaction R03165 (A7983_05980), as in step 6 of reaction sequence 1.
Step 6: Uroporphyrinogen III <=> Precorrin 2. 2 S-Adenosyl-L-methionine + Uroporphyrinogen III <=> 2 S-Adenosyl-L-homocysteine + Precorrin 2 (R03194, EC 2.1.1.107). Catalysed by uroporphyrin-III C-methyltransferase / precorrin-2 dehydrogenase / sirohydrochlorin ferrochelatase: A7983_02740, A7983_05375; uroporphyrin-III C-methyltransferase: A7983_00670; uroporphyrin-III C-methyltransferase: A7983_05985.
Step 7: Precorrin 2 <=> Sirohydrochlorin. Precorrin 2 + NAD+ <=> Sirohydrochlorin + NADH + H+ (R03947, EC 1.3.1.76). Catalysed by uroporphyrin-III C-methyltransferase / precorrin-2 dehydrogenase / sirohydrochlorin ferrochelatase: A7983_02740, A7983_05375.
Step 8: Sirohydrochlorin <=> Siroheme. Siroheme + 2 H+ <=> Fe2+ + Sirohydrochlorin (R02864, EC 4.99.1.4). Catalysed by uroporphyrin-III C-methyltransferase / precorrin-2 dehydrogenase / sirohydrochlorin ferrochelatase: A7983_02740, A7983_05375.

[Reaction sequence 9]
Step 1: Chorismate <=> 4-Hydroxybenzoate. Reaction R01302 (A7983_11015), as in step 1 of reaction sequence 6.
Step 2: 4-Hydroxybenzoate + all-trans-Polyprenyl diphosphate <=> 4-Hydroxy-3-polyprenylbenzoate. Reaction R05000 (A7983_11020), as in step 2 of reaction sequence 6.
Step 3: 4-Hydroxy-3-polyprenylbenzoate <=> 2-Polyprenylphenol. Reaction R04985 (A7983_09220, A7983_00995), as in step 3 of reaction sequence 6.
Step 4: 2-Polyprenylphenol <=> 2-Polyprenyl-6-hydroxyphenol. 2-Polyprenylphenol + Prephenate + Acceptor <=> 2-Polyprenyl-6-hydroxyphenol + Phenylpyruvate + CO2 + Reduced acceptor (R13439, EC 1.97.1.15). Catalysed by 2-(all-trans-polyprenyl)phenol 6-hydroxylase (prephenate) UbiU: A7983_11585; 2-(all-trans-polyprenyl)phenol 6-hydroxylase (prephenate) UbiV: A7983_11580.
Step 5: 2-Polyprenyl-6-hydroxyphenol <=> 2-Polyprenyl-6-methoxyphenol. Reaction R08769 (A7983_14640), as in step 5 of reaction sequence 6.
Step 6: 2-Polyprenyl-6-methoxyphenol <=> 2-Methoxy-6-all-trans-polyprenyl-1,4-benzoquinol. 2-Polyprenyl-6-methoxyphenol + Prephenate + Acceptor <=> 2-Methoxy-6-all-trans-polyprenyl-1,4-benzoquinol + Phenylpyruvate + CO2 + Reduced acceptor (R13440, EC 1.97.1.15). Catalysed by 2-(all-trans-polyprenyl)phenol 6-hydroxylase (prephenate) UbiU: A7983_11585; 2-(all-trans-polyprenyl)phenol 6-hydroxylase (prephenate) UbiV: A7983_11580.
Step 7: 2-Methoxy-6-all-trans-polyprenyl-1,4-benzoquinol <=> 5-Methoxy-2-methyl-3-(all-trans-polyprenyl)benzene-1,4-diol. Reaction R09737 (A7983_09175), as in step 7 of reaction sequence 6.
Step 8: 5-Methoxy-2-methyl-3-(all-trans-polyprenyl)benzene-1,4-diol <=> 3-Demethylubiquinol. 5-Methoxy-2-methyl-3-(all-trans-polyprenyl)benzene-1,4-diol + Prephenate + Acceptor <=> 3-Demethylubiquinol + Phenylpyruvate + CO2 + Reduced acceptor (R13441, EC 1.97.1.15). Catalysed by 2-(all-trans-polyprenyl)phenol 6-hydroxylase (prephenate) UbiU: A7983_11585; 2-(all-trans-polyprenyl)phenol 6-hydroxylase (prephenate) UbiV: A7983_11580.
Step 9: 3-Demethylubiquinol <=> Ubiquinol. Reaction R12657 (A7983_14640), as in step 9 of reaction sequence 6.

[Reaction sequence 10]
Step 1: Phosphoenolpyruvate + D-Erythrose 4-phosphate <=> 2-Dehydro-3-deoxy-D-arabino-heptonate 7-phosphate. Phosphoenolpyruvate + D-Erythrose 4-phosphate + H2O <=> 2-Dehydro-3-deoxy-D-arabino-heptonate 7-phosphate + Orthophosphate (R01826, EC 2.5.1.54). Catalysed by 3-deoxy-7-phosphoheptulonate synthase: A7983_13050, A7983_15435, A7983_21545.
Step 2: 2-Dehydro-3-deoxy-D-arabino-heptonate 7-phosphate <=> 3-Dehydroquinate. 2-Dehydro-3-deoxy-D-arabino-heptonate 7-phosphate <=> 3-Dehydroquinate + Orthophosphate (R03083, EC 4.2.3.4). Catalysed by 3-dehydroquinate synthase: A7983_05430.
Step 3: 3-Dehydroquinate <=> 3-Dehydroshikimate. 3-Dehydroquinate <=> 3-Dehydroshikimate + H2O (R03084, EC 4.2.1.10). Catalysed by 3-dehydroquinate dehydratase II: A7983_09415.
Step 4: 3-Dehydroshikimate <=> Shikimate. Shikimate + NADP+ <=> 3-Dehydroshikimate + NADPH + H+ (R02413, EC 1.1.1.25). Catalysed by shikimate dehydrogenase: A7983_04945.
Step 5: Shikimate <=> Shikimate 3-phosphate. ATP + Shikimate <=> ADP + Shikimate 3-phosphate (R02412, EC 2.7.1.71). Catalysed by shikimate kinase: A7983_05435, A7983_14130.
Step 6: Shikimate 3-phosphate <=> 5-O-(1-Carboxyvinyl)-3-phosphoshikimate. Phosphoenolpyruvate + Shikimate 3-phosphate <=> Orthophosphate + 5-O-(1-Carboxyvinyl)-3-phosphoshikimate (R03460, EC 2.5.1.19). Catalysed by 3-phosphoshikimate 1-carboxyvinyltransferase: A7983_17285.
Step 7: 5-O-(1-Carboxyvinyl)-3-phosphoshikimate <=> Chorismate. 5-O-(1-Carboxyvinyl)-3-phosphoshikimate <=> Chorismate + Orthophosphate (R01714, EC 4.2.3.5). Catalysed by chorismate synthase: A7983_01095.

[Reaction sequence 11]
Step 1: Chorismate <=> Anthranilate. Chorismate + Ammonia <=> Anthranilate + Pyruvate + H2O (R00985, EC 4.1.3.27). Catalysed by anthranilate synthase component I: A7983_18885; anthranilate synthase component II: A7983_18880. Alternatively: Chorismate + L-Glutamine <=> Anthranilate + Pyruvate + L-Glutamate (R00986, EC 4.1.3.27). Catalysed by anthranilate synthase component I: A7983_18885; anthranilate synthase component II: A7983_18880.
Step 2: Anthranilate <=> N-(5-Phospho-D-ribosyl)anthranilate. N-(5-Phospho-D-ribosyl)anthranilate + Diphosphate <=> Anthranilate + 5-Phospho-alpha-D-ribose 1-diphosphate (R01073, EC 2.4.2.18). Catalysed by anthranilate phosphoribosyltransferase: A7983_18875.
Step 3: N-(5-Phospho-D-ribosyl)anthranilate <=> 1-(2-Carboxyphenylamino)-1-deoxy-D-ribulose 5-phosphate (R03509, EC 5.3.1.24). Catalysed by indole-3-glycerol phosphate synthase / phosphoribosylanthranilate isomerase: A7983_18870.
Step 4: 1-(2-Carboxyphenylamino)-1-deoxy-D-ribulose 5-phosphate <=> Indoleglycerol phosphate. 1-(2-Carboxyphenylamino)-1-deoxy-D-ribulose 5-phosphate <=> Indoleglycerol phosphate + CO2 + H2O (R03508, EC 4.1.1.48). Catalysed by indole-3-glycerol phosphate synthase / phosphoribosylanthranilate isomerase: A7983_18870.
Step 5: Indoleglycerol phosphate <=> L-Tryptophan. L-Serine + Indoleglycerol phosphate <=> L-Tryptophan + D-Glyceraldehyde 3-phosphate + H2O (R02722, EC 4.2.1.20). Catalysed by tryptophan synthase alpha chain: A7983_18860; tryptophan synthase beta chain: A7983_18865.

[Reaction sequence 12]
Step 1: Acetyl-CoA + Oxaloacetate <=> Citrate. Citrate + CoA <=> Acetyl-CoA + H2O + Oxaloacetate (R00351, EC 2.3.3.1). Catalysed by citrate synthase: A7983_05560, A7983_15250.
Step 2: Citrate <=> cis-Aconitate. Citrate <=> cis-Aconitate + H2O (R01325, EC 4.2.1.3). Catalysed by aconitate hydratase: A7983_20645; aconitate hydratase 2 / 2-methylisocitrate dehydratase: A7983_03735.
Step 3: cis-Aconitate <=> Isocitrate. Isocitrate <=> cis-Aconitate + H2O (R01900, EC 4.2.1.3). Catalysed by aconitate hydratase: A7983_20645; aconitate hydratase 2 / 2-methylisocitrate dehydratase: A7983_03735.
Step 4: Isocitrate <=> Glyoxylate. Isocitrate <=> Succinate + Glyoxylate (R00479, EC 4.1.3.1). Catalysed by isocitrate/methylisocitrate lyase: A7983_04890.
Step 5: Acetyl-CoA + Glyoxylate <=> (S)-Malate. (S)-Malate + CoA <=> Acetyl-CoA + H2O + Glyoxylate (R00472, EC 2.3.3.9). Catalysed by malate synthase: A7983_04895.
Step 6: (S)-Malate <=> Oxaloacetate. (S)-Malate + NAD+ <=> Oxaloacetate + NADH + H+ (R00342, EC 1.1.1.37). Catalysed by malate dehydrogenase: A7983_11430.

[Reaction sequence 13]
Step 1: L-Aspartate <=> 4-Phospho-L-aspartate. ATP + L-Aspartate <=> ADP + 4-Phospho-L-aspartate (R00480, EC 2.7.2.4). Catalysed by aspartate kinase: A7983_04845; bifunctional aspartokinase / homoserine dehydrogenase 1: A7983_04380; bifunctional aspartokinase / homoserine dehydrogenase 2: A7983_06580.
Step 2: 4-Phospho-L-aspartate <=> L-Aspartate 4-semialdehyde. L-Aspartate 4-semialdehyde + Orthophosphate + NADP+ <=> 4-Phospho-L-aspartate + NADPH + H+ (R02291, EC 1.2.1.11). Catalysed by aspartate-semialdehyde dehydrogenase: A7983_05835.

The pathway described above: Biosynthesis of secondary metabolites - Pectobacterium wasabiae
KEGG pathway pws01110
Class: Pathway map
